Vitamin B12 metabolism in Bacteroides fragilis 638R
Subsystem of Bacteroides fragilis 638R (maitevs/proyecto_redes), a genome-scale metabolic model of Bacteroides fragilis 638R. It holds 3 reactions and 3 genes.
The model file names no subsystems; reactions are grouped by the subsystem or pathway that their identifiers have in BiGG, VMH, KEGG or MetaCyc, so a group may be only a fragment of its pathway.

- Adenosyl cobinamide + GTP -> Adenosyl cobinamide phosphate + GDP + Proton in the cytosol. Adenosyl cobinamide kinase (GTP), encoded by 862962_26_peg_2541.
- Co2+ + Sirohydrochlorin -> Cobalt-precorrin 2 in the cytosol. Sirohydrochlorin cobaltochelatase, irreversible, encoded by 862962_26_peg_2566.
- Proton + L-Threonine O-3-phosphate -> D-1-Aminopropan-2-ol O-phosphate + Carbon dioxide in the cytosol. Threonine-phosphate decarboxylase, encoded by 862962_26_peg_2546.

Genes: 862962_26_peg_2541, 862962_26_peg_2566, 862962_26_peg_2546